Glycine, serine and threonine metabolism in Agrilactobacillus composti DSM 18527 = JCM 14202
Subsystem of Lactobacillus composti DSM 18527 = JCM 14202 (Tjmoutinho/Lactobacillus), a genome-scale metabolic model of Agrilactobacillus composti DSM 18527 = JCM 14202. It holds 21 reactions and 37 genes.
The model file names no subsystems; reactions are grouped by the subsystem or pathway that their identifiers have in BiGG, VMH, KEGG or MetaCyc, so a group may be only a fragment of its pathway.

1. ATP:L-aspartate 4-phosphotransferase, EC 2.7.2.4
   ATP + L-Aspartate <=> ADP + 4-Phospho-L-aspartate  (cytosol)
   Genes: 1423734_._3_._peg_._2568 or 1423734_._3_._peg_._2655

2. L-Aspartate-4-semialdehyde:NADP+ oxidoreductase (phosphorylating), EC 1.2.1.11
   NADPH + H+ + 4-Phospho-L-aspartate => NADP + Phosphate + L-Aspartate4-semialdehyde  (cytosol)
   Genes: (1423734_._3_._peg_._2503 or 1423734_._3_._peg_._426) or (1423734_._3_._peg_._2503 or 1423734_._3_._peg_._426)

3. L-Homoserine:NAD+ oxidoreductase, EC 1.1.1.3
   NAD + L-Homoserine <=> NADH + H+ + L-Aspartate4-semialdehyde  (cytosol)
   Genes: 1423734_._3_._peg_._1919 or 1423734_._3_._peg_._1919

4. L-Homoserine:NADP+ oxidoreductase, EC 1.1.1.3
   NADP + L-Homoserine <=> NADPH + H+ + L-Aspartate4-semialdehyde  (cytosol)
   Genes: 1423734_._3_._peg_._1919 or 1423734_._3_._peg_._1919

5. ATP:(R)-glycerate 3-phosphotransferase, EC 2.7.1.31
   ATP + Glycerate <=> ADP + H+ + 3-Phosphoglycerate  (cytosol)
   Genes: 1423734_._3_._peg_._1361 or 1423734_._3_._peg_._2034

6. 3-Phospho-D-glycerate:NAD+ 2-oxidoreductase, EC 1.1.1.95
   NAD + 3-Phosphoglycerate <=> NADH + H+ + 3-Phosphonooxypyruvate  (cytosol)
   Genes: 1423734_._3_._peg_._1829 or 1423734_._3_._peg_._2400 or 1423734_._3_._peg_._259 or 1423734_._3_._peg_._3112 or 1423734_._3_._peg_._3219 or 1423734_._3_._peg_._520

7. 3-Phosphoserine:2-oxoglutarate aminotransferase, EC 2.6.1.52
   2-Oxoglutarate + phosphoserine <=> L-Glutamate + 3-Phosphonooxypyruvate  (cytosol)
   Genes: 1423734_._3_._peg_._258

8. D-Glycerate:NADP+ 2-oxidoreductase, EC 1.1.1.79, 1.1.1.81
   NADP + Glycerate <=> NADPH + H+ + Hydroxypyruvate  (cytosol)
   Genes: 1423734_._3_._peg_._974 or 1423734_._3_._peg_._974

9. L-Serine:pyruvate aminotransferase, EC 2.6.1.51
   Pyruvate + L-Serine <=> L-Alanine + Hydroxypyruvate  (cytosol)
   Genes: 1423734_._3_._peg_._3413 and 1423734_._3_._peg_._3413

10. D-Glycerate:NAD+ 2-oxidoreductase, EC 1.1.1.26, 1.1.1.29, 1.1.1.81
   NAD + Glycerate <=> NADH + H+ + Hydroxypyruvate  (cytosol)
   Genes: 1423734_._3_._peg_._974 or 1423734_._3_._peg_._974 or 1423734_._3_._peg_._974

11. ATP:L-homoserine O-phosphotransferase, EC 2.7.1.39
   ATP + L-Homoserine <=> ADP + H+ + O-Phospho-L-homoserine  (cytosol)
   Genes: 1423734_._3_._peg_._1918 or 1423734_._3_._peg_._421

12. O-phospho-L-homoserine phosphate-lyase (adding water;L-threonine-forming), EC 4.2.3.1, 4.2.99.2
   H2O + O-Phospho-L-homoserine => Phosphate + L-Threonine  (cytosol)
   Genes: 1423734_._3_._peg_._2870

13. L-threonine ammonia-lyase (2-oxobutanoate-forming), EC 4.3.1.19
   L-Threonine => NH3 + 2-Oxobutyrate  (cytosol)
   Genes: 1423734_._3_._peg_._1917

14. L-Arginine:glycine amidinotransferase, EC 2.1.4.1
   Glycine + L-Arginine <=> Ornithine + Glycocyamine  (cytosol)
   Genes: 1423734_._3_._peg_._1486 or 1423734_._3_._peg_._3048

15. O-phospho-L-serine phosphohydrolase, EC 3.1.3.3
   H2O + phosphoserine => Phosphate + L-Serine  (cytosol)
   Genes: 1423734_._3_._peg_._136

16. L-serine ammonia-lyase, EC 4.2.1.13, 4.3.1.17, 4.3.1.19
   L-Serine => NH3 + Pyruvate  (cytosol)
   Genes: (1423734_._3_._peg_._2015 or 1423734_._3_._peg_._966) and 1423734_._3_._peg_._965

17. 5,10-Methylenetetrahydrofolate:glycine hydroxymethyltransferase, EC 2.1.2.1
   H2O + Glycine + 5-10-Methylenetetrahydrofolate <=> L-Serine + Tetrahydrofolate  (cytosol)
   Genes: 1423734_._3_._peg_._2622

18. L-serine hydro-lyase [adding 1-C-(indol-3-yl)glycerol 3-phosphate; L-tryptophan and glyceraldehyde-3-phosphate-forming], EC 4.2.1.20
   L-Serine + Indoleglycerol phosphate => H2O + L-Tryptophan + Glyceraldehyde3-phosphate  (cytosol)
   Genes: 1423734_._3_._peg_._1208 and 1423734_._3_._peg_._1209

19. S-aminomethyldihydrolipoylprotein:(6S)-tetrahydrofolate aminomethyltransferase (ammonia-forming), EC 2.1.2.10
   Tetrahydrofolate + S-Aminomethyldihydrolipoylprotein => NH3 + 5-10-Methylenetetrahydrofolate + Dihydrolipolprotein  (cytosol)
   Genes: 1423734_._3_._peg_._2955

20. rxn12191, EC 1.1.1.-, 1.1.1.1
   NADP + Choline <=> NADPH + H+ + Betaine aldehyde  (cytosol)
   Genes: 1423734_._3_._peg_._1586 or 1423734_._3_._peg_._1602 or 1423734_._3_._peg_._2721 or 1423734_._3_._peg_._3113 or 1423734_._3_._peg_._332 or 1423734_._3_._peg_._448 or 1423734_._3_._peg_._984

21. choline dehydrogenase, EC 1.1.1.1
   NAD + Choline <=> NADH + H+ + Betaine aldehyde  (cytosol)
   Genes: 1423734_._3_._peg_._1586 or 1423734_._3_._peg_._1602 or 1423734_._3_._peg_._2721 or 1423734_._3_._peg_._3113 or 1423734_._3_._peg_._332 or 1423734_._3_._peg_._448 or 1423734_._3_._peg_._984

Genes: 1423734_._3_._peg_._2015, 1423734_._3_._peg_._966, 1423734_._3_._peg_._965, 1423734_._3_._peg_._2568, 1423734_._3_._peg_._2655, 1423734_._3_._peg_._1361, 1423734_._3_._peg_._2034, 1423734_._3_._peg_._2622, 1423734_._3_._peg_._1919, 1423734_._3_._peg_._2503, 1423734_._3_._peg_._426, 1423734_._3_._peg_._1917, 1423734_._3_._peg_._974, 1423734_._3_._peg_._3413, 1423734_._3_._peg_._1918, 1423734_._3_._peg_._421, 1423734_._3_._peg_._1486, 1423734_._3_._peg_._3048, 1423734_._3_._peg_._136, 1423734_._3_._peg_._1586, 1423734_._3_._peg_._1602, 1423734_._3_._peg_._2721, 1423734_._3_._peg_._3113, 1423734_._3_._peg_._332, 1423734_._3_._peg_._448, 1423734_._3_._peg_._984, 1423734_._3_._peg_._2870, 1423734_._3_._peg_._1829, 1423734_._3_._peg_._2400, 1423734_._3_._peg_._259, 1423734_._3_._peg_._3112, 1423734_._3_._peg_._3219, 1423734_._3_._peg_._520, 1423734_._3_._peg_._2955, 1423734_._3_._peg_._1208, 1423734_._3_._peg_._1209, 1423734_._3_._peg_._258